Steroid hormone biosynthesis in Listeria monocytogenes serotype 1/2a str. 10-1047
Subsystem of 1196190.3 (emmamglass/PATHGENN), a genome-scale metabolic model of Listeria monocytogenes serotype 1/2a str. 10-1047. It holds 3 reactions and 2 genes.
The model file names no subsystems; reactions are grouped by the subsystem or pathway that their identifiers have in BiGG, VMH, KEGG or MetaCyc, so a group may be only a fragment of its pathway.
Identifiers like vir:X953_15095 are KEGG genes, often of other species, which seem to stand in for this genome's matching genes.

1. Estrone 3-sulfate sulfohydrolase (rxn02798_c), EC 3.1.6.1, 3.1.6.2
   Estrone 3-sulfate + H2O → Estrone + Sulfate + H+  (cytosol)
   Genes: vir:X953_15095

2. 5alpha-pregnane-3,20-dione:NADP+ 5-oxidoreductase (rxn01583_c), EC 1.3.1.22, 1.3.1.30
   5alpha-Pregnane-3,20-dione + NADP ⇌ Progesterone + NADPH + H+  (cytosol)
   Genes: lla:L176238

3. 5alpha-Dihydrodeoxycorticosterone:NADP+ 5-oxidoreductase (rxn14322_c), EC 1.3.1.30
   DOC + NADPH + H+ ⇌ Allopregnane-21-ol-3,20-dione + NADP  (cytosol)
   Genes: lla:L176238

Genes: vir:X953_15095, lla:L176238